One subsystem of agita_genomic (mishakula-group/Dechloromonas_agitata_GSM), a genome-scale metabolic model of an organism or community that the file does not name: 5 reactions and 3 genes.

1. L-Cysteine hydrogen-sulfide-lyase (deaminating; pyruvate-forming), EC 4.4.1.13, 4.4.1.6, 4.4.1.8
   H2O-c0 + L-Cysteine-c0 => H+-c0 + Pyruvate-c0 + NH3-c0 + H2S-c0  (cytosol)
   Genes: NZ_KI912532_1_3148521_3149789 or NZ_KI912532_1_89963_88911

2. L-Cystine L-Cysteine-lyase (deaminating), EC 4.4.1.13, 4.4.1.6, 4.4.1.8
   H2O-c0 + L-Cystine-c0 <=> Pyruvate-c0 + NH3-c0 + Thiocysteine-c0  (cytosol)
   Genes: NZ_KI912532_1_3148521_3149789 or NZ_KI912532_1_89963_88911

3. Cystathionine L-homocysteine-lyase (deaminating), EC 4.4.1.13, 4.4.1.6, 4.4.1.8
   H2O-c0 + Cystathionine => Pyruvate-c0 + NH3-c0 + Homocysteine-c0  (cytosol)
   Genes: NZ_KI912532_1_3148515_3149783 or NZ_KI912532_1_89963_88911

4. Selenocystathionine L-homocysteine-lyase (deaminating), EC 4.4.1.13, 4.4.1.6, 4.4.1.8
   H2O-c0 + Selenocystathionine-c0 => Pyruvate-c0 + NH3-c0 + Selenohomocysteine-c0  (cytosol)
   Genes: NZ_KI912532_1_3148515_3149783 or NZ_KI912532_1_89963_88911

5. L-cystathionine L-homocysteine-lyase (deaminating; pyruvate-forming), EC 4.4.1.13, 4.4.1.6, 4.4.1.8
   H2O-c0 + L-Cystathionine-c0 => Pyruvate-c0 + NH3-c0 + Homocysteine-c0  (cytosol)
   Genes: NZ_KI912532_1_3148515_3149783 or NZ_KI912532_1_89963_88911

Subsystem: glucosinolate biosynthesis from homomethionine